One subsystem of Generated by homology with MetaCyc database (JunGeng/Microbiota-D3), a genome-scale metabolic model of an organism or community that the file does not name: 5 reactions and 5 genes.

1. 4-hydroxy-tetrahydrodipicolinate synthase, EC 4.3.3.7
   L-aspartate 4-semialdehyde + pyruvate => (2S,4S)-4-hydroxy-2,3,4,5-tetrahydrodipicolinate + H+ + H2O  (system)
   Genes: WP_041688721.1
   Evidence: PMID 20503968

2. 4-hydroxy-tetrahydrodipicolinate reductase, EC 1.17.1.8
   (2S,4S)-4-hydroxy-2,3,4,5-tetrahydrodipicolinate + NADH-P-OR-NOP + H+ => (S)-2,3,4,5-tetrahydrodipicolinate + NAD(P)+ + H2O  (system)
   Genes: WP_041688219.1
   Evidence: PMID 4378965

3. diaminopimelate decarboxylase, EC 4.1.1.20
   meso-diaminopimelate + H+ => CO2 + L-lysine  (system)
   Genes: WP_012739187.1

4. aspartate kinase;aspartokinase, EC 2.7.2.4
   ATP + L-aspartate => ADP + L-aspartyl-4-phosphate  (system)
   Genes: WP_012738644.1

5. aspartate semialdehyde dehydrogenase;aspartate-beta-semialdehyde dehydrogenase;aspartate-semialdehyde dehydrogenase, EC 1.2.1.11
   L-aspartate 4-semialdehyde + NADP+ + phosphate <=> L-aspartyl-4-phosphate + NADPH + H+  (system)
   Genes: WP_012739480.1

Genes: WP_041688721.1, WP_012739187.1, WP_041688219.1, WP_012738644.1, WP_012739480.1

Subsystem: L-lysine biosynthesis III